One subsystem of AGORA2 Enterococcus sp GMD3E, a genome-scale metabolic model of Enterococcus sp GMD3E, version 2.01: 9 reactions and 10 genes.

1. 5-deoxyadenosine nuclosidase
   5-Deoxyadenosine + H2O -> 5-deoxyribose + Adenine  (cytosol)

2. Agmantine deiminase, EC 3.5.3.12
   agmatinium(2+) + H2O -> N-Carbamoylputrescine + Ammonium  (cytosol)
   Genes: GMD3E_RS15925 or GMD3E_RS15935

3. Arginine deiminase, EC 3.5.3.6
   L-arginine + H2O -> L-citrulline + Ammonium  (cytosol)
   Genes: GMD3E_RS22450

4. Carbamate kinase, EC 2.7.2.2
   ATP + CO2 + Ammonium <-> ADP + Carbamoyl phosphate + 2 H+  (cytosol)
   Genes: GMD3E_RS22460 or GMD3E_RS15930

5. 2-dehydro-3-deoxy-phosphogluconate aldolase, EC 4.1.2.14
   4-hydroxy-2-oxoglutarate(2-) <-> glyoxylate + Pyruvate  (cytosol)
   Genes: (GMD3E_RS20355 or GMD3E_RS12130) and GMD3E_RS12130

6. glutamate 5-kinase, EC 2.7.2.11
   ATP + L-glutamate -> ADP + L-Glutamate 5-phosphate  (cytosol)
   Genes: GMD3E_RS13625

7. Glutamate-5-semialdehyde dehydrogenase, reversible, EC 1.2.1.41
   L-Glutamate 5-phosphate + H+ + NADPH <-> L-Glutamate 5-semialdehyde + NADP+ + phosphate  (cytosol)
   Genes: GMD3E_RS13630

8. L-ProlineNADP+ 5-oxidoreductase, EC 1.5.1.2
   NADP+ + L-proline <-> 1-Pyrroline-5-carboxylate + 2 H+ + NADPH  (cytosol)
   Genes: GMD3E_RS13520

9. L-ProlineNAD+ 5-Oxidoreductase, EC 1.5.1.2, 1.5.99.8
   NAD+ + L-proline -> 1-Pyrroline-5-carboxylate + 2 H+ + NADH  (cytosol)
   Genes: GMD3E_RS13520

Genes: GMD3E_RS15925, GMD3E_RS15935, GMD3E_RS22450, GMD3E_RS22460, GMD3E_RS15930, GMD3E_RS20355, GMD3E_RS12130, GMD3E_RS13630, GMD3E_RS13625, GMD3E_RS13520

Subsystem: Arginine and proline metabolism